Path2Models BMID000000140452: D-Glutamine and D-glutamate metabolism
Organism: Salmonella agona (strain SL483)
7 reactions and 20 genes.
The model assigns no subsystems; reactions are grouped by the KEGG pathway of their KEGG reaction, so a group may be only a fragment of its pathway. Arrows are two-way because the pipeline did not curate directions.

- H2O + L-glutamine zwitterion <-> NH4(+) + L-glutamate in the intracellular. L-Glutamine amidohydrolase (EC 1.4.1.13, 1.4.7.1, 3.5.1.2, 3.5.1.38, 4.3.3.6, 6.3.5.4, 6.3.5.5), encoded by SeAg_B1645 or SeAg_B4239 or MetaCyc_GH9O_81_MONOMER or MetaCyc_GH9O_82_MONOMER or MetaCyc_GH9O_1776_MONOMER or MetaCyc_GH9O_2859_MONOMER or MetaCyc_GH9O_4143_MONOMER or MetaCyc_GH9O_4144_MONOMER or MetaCyc_GH9O_4811_MONOMER. KEGG R00256.
- H2O + NAD(+) + L-glutamate <-> H(+) + NADH(2-) + NH4(+) + 2-oxoglutarate in the intracellular. L-glutamate:NAD+ oxidoreductase (deaminating) (EC 1.4.1.2, 1.4.1.3, 1.4.1.4), encoded by SeAg_B1339 or SeAg_B1876 or SeAg_B1004 or SeAg_B3522 or MetaCyc_GH9O_2041_MONOMER. KEGG R00243.
- H2O + NADP(+) + L-glutamate <-> H(+) + NH4(+) + 2-oxoglutarate + NADPH in the intracellular. L-Glutamate:NADP+ oxidoreductase (deaminating) (EC 1.4.1.13, 1.4.1.2, 1.4.1.3, 1.4.1.4), encoded by SeAg_B1339 or SeAg_B1876 or SeAg_B1004 or SeAg_B3522 or MetaCyc_GH9O_2041_MONOMER or MetaCyc_GH9O_4143_MONOMER or MetaCyc_GH9O_4144_MONOMER. KEGG R00248.
- NH4(+) + D-glutamate <-> D-glutamine + H2O in the intracellular. D-Glutamine amidohydrolase (EC 3.5.1.2, 3.5.1.35, 3.5.1.38), encoded by SeAg_B1645. KEGG R01579.
- L-glutamate <-> D-glutamate in the intracellular. glutamate racemase (EC 5.1.1.3), encoded by SeAg_B4373 or MetaCyc_GH9O_5106_MONOMER. KEGG R00260.
- H(+) + ADP + phosphate + UDP-N-acetylmuramoyl-L-alanyl-D-glutamate(4-) <-> UDP-N-acetylmuramoyl-L-alaninate(3-) + ATP + D-glutamate in the intracellular. UDP-N-acetylmuramoyl-L-alanine:D-glutamate ligase(ADP-forming) (EC 6.3.2.9), encoded by SeAg_B0143 or MetaCyc_GH9O_159_MONOMER. KEGG R02783.
- H(+) + UDP-N-acetylmuramoyl-L-alaninate(3-) + ADP + phosphate <-> ATP + L-alanine zwitterion + UDP-N-acetyl-alpha-D-muramate in the intracellular. UDP-N-acetylmuramate:L-alanine ligase (ADP-forming) (EC 6.3.2.8), encoded by SeAg_B0146 or MetaCyc_GH9O_162_MONOMER. KEGG R03193.